Nucleotide metabolism in an organism or community that the file does not name
Subsystem of Model Exported from COBRA Toolbox (emilpaulitz/PCM), a genome-scale metabolic model of an organism or community that the file does not name. It holds 75 reactions and 13 genes.

1. N6-(1,2-dicarboxyethyl)AMP AMP-lyase (fumarate-forming), EC 4.3.2.2
   adenylo-succinate + 1.83548 prot_G00081 → Adenosine 5-monophosphate + Fumarate  (chloroplast)
   Genes: ATBla_1_1G41400

2. ATP:AMP phosphotransferase, EC 2.7.4.3
   Adenosine 5-monophosphate + Adenosine 5-triphosphate + 0.0174127 prot_G01205 → 2 Adenosine 5-diphosphate  (chloroplast)
   Genes: ATBla_1_5G35610

3. ATP:AMP phosphotransferase (reversible), EC 2.7.4.3
   2 Adenosine 5-diphosphate + 0.0174127 prot_G01205 → Adenosine 5-monophosphate + Adenosine 5-triphosphate  (chloroplast)
   Genes: ATBla_1_5G35610

4. AMP aminohydrolase, EC 3.5.4.17, 3.5.4.6
   Adenosine 5-monophosphate + H2O, water + H+, proton + 0.44804 prot_standard → Inosine 5-Monophosphate + Ammonia  (chloroplast)
   Note: Evidence and GPR from Uniprot or BRENDA

5. IMP:NAD+ oxidoreductase, EC 1.1.1.205
   H2O, water + H+, proton + Inosine 5-Monophosphate + NAD+ + 0.44804 prot_standard → NADH + Xanthosine 5'-phosphate  (chloroplast)
   Note: Evidence and GPR from Uniprot or BRENDA

6. IMP:NAD+ oxidoreductase (reversible), EC 1.1.1.205
   NADH + Xanthosine 5'-phosphate + 0.44804 prot_standard → H2O, water + H+, proton + Inosine 5-Monophosphate + NAD+  (chloroplast)
   Note: Evidence and GPR from Uniprot or BRENDA

7. ATP pyrophosphohydrolase, EC 3.1.4.1, 3.6.1.8, 3.6.1.9
   H2O, water + Adenosine 5-triphosphate + 0.44804 prot_standard → Adenosine 5-monophosphate + Diphosphate, Pyrophosphate + H+, proton  (chloroplast)

8. adenosine 5'-monophosphate phosphohydrolase, EC 3.1.3.5
   Adenosine 5-monophosphate + H2O, water + 0.44804 prot_standard → Orthophosphate + Adenosine  (chloroplast)
   Note: Evidence and GPR from Uniprot or BRENDA

9. ATP:adenosine 5'-phosphotransferase, EC 2.7.1.20
   Adenosine 5-triphosphate + Adenosine + 0.44804 prot_standard → Adenosine 5-monophosphate + Adenosine 5-diphosphate + H+, proton  (chloroplast)
   Note: Evidence and GPR from Uniprot or BRENDA

10. AMP:diphosphate phospho-D-ribosyltransferase, EC 2.4.2.7
   Adenosine 5-monophosphate + Diphosphate, Pyrophosphate + 0.0271564 prot_P31166 → Adenine + 5-Phosphoribosyl 1-pyrophosphate  (chloroplast)
   Genes: At1g27450

11. AMP:diphosphate phospho-D-ribosyltransferase (reversible), EC 2.4.2.7
   Adenine + 5-Phosphoribosyl 1-pyrophosphate + 0.785876 prot_P31166 → Adenosine 5-monophosphate + Diphosphate, Pyrophosphate  (chloroplast)
   Genes: At1g27450

12. UMP:diphosphate phospho-alpha-D-ribosyltransferase, EC 2.4.2.9
   Diphosphate, Pyrophosphate + Uridine 5-phosphate + 1.46607 prot_Q9M336 → 5-Phosphoribosyl 1-pyrophosphate + Uracil  (chloroplast)
   Genes: At3g53900

13. UMP:diphosphate phospho-alpha-D-ribosyltransferase (reversible), EC 2.4.2.9
   5-Phosphoribosyl 1-pyrophosphate + Uracil + 1.46607 prot_Q9M336 → Diphosphate, Pyrophosphate + Uridine 5-phosphate  (chloroplast)
   Genes: At3g53900

14. ATP:UMP phosphotransferase, EC 2.7.4.14, 2.7.4.22
   Adenosine 5-triphosphate + Uridine 5-phosphate + 1.17539 prot_Q9LSA9 → Adenosine 5-diphosphate + Uridine diphosphate  (chloroplast)
   Genes: At3g18680

15. ATP:UMP phosphotransferase (reversible), EC 2.7.4.14, 2.7.4.22
   Adenosine 5-diphosphate + Uridine diphosphate + 1.17539 prot_Q9LSA9 → Adenosine 5-triphosphate + Uridine 5-phosphate  (chloroplast)
   Genes: At3g18680

16. ATP:UDP phosphotransferase, EC 2.7.4.6
   Adenosine 5-triphosphate + Uridine diphosphate + 0.00284732 prot_G01440 → Adenosine 5-diphosphate + Uridine triphosphate  (chloroplast)
   Genes: ATBla_1_5G61990

17. ATP:GMP phosphotransferase (reversible), EC 2.7.4.8
   Adenosine 5-diphosphate + 2 H+, proton + Guanosine diphosphate + 0.126103 prot_Q94JM2 → Adenosine 5-triphosphate + GMP  (chloroplast)
   Genes: At3g06200
   Note: Imported from aragem model, gpr from Uniprot

18. ATP:GDP phosphotransferase, EC 2.7.4.6
   Adenosine 5-triphosphate + Guanosine diphosphate + 0.00284732 prot_G01440 → Adenosine 5-diphosphate + Guanosine triphosphate  (chloroplast)
   Genes: ATBla_1_5G61990

19. ATP:CMP phosphotransferase (reversible), EC 2.7.4.14, 2.7.4.25
   Adenosine 5-diphosphate + CDP + 0.44804 prot_standard → Adenosine 5-triphosphate + Cytidine 5-monophosphate  (chloroplast)
   Note: Imported from aragem model, gpr from Uniprot

20. ATP:GMP phosphotransferase, EC 2.7.4.8
   Adenosine 5-triphosphate + GMP + 0.126103 prot_Q94JM2 → Adenosine 5-diphosphate + 2 H+, proton + Guanosine diphosphate  (chloroplast)
   Genes: At3g06200
   Note: Imported from aragem model, gpr from Uniprot

21. ATP:IDP phosphotransferase (reversible), EC 2.7.4.6
   Adenosine 5-diphosphate + ITP + 0.00284732 prot_G01440 → Adenosine 5-triphosphate + H+, proton + IDP  (chloroplast)
   Genes: ATBla_1_5G61990

22. ATP:CMP phosphotransferase, EC 2.7.4.14, 2.7.4.25
   Adenosine 5-triphosphate + Cytidine 5-monophosphate + 0.44804 prot_standard → Adenosine 5-diphosphate + CDP  (chloroplast)
   Note: Imported from aragem model, gpr from Uniprot

23. 2'-deoxyadenosine 5'-diphosphate:oxidized-thioredoxin 2'-oxidoreductase, EC 1.17.4.1
   Adenosine 5-diphosphate + Thioredoxin + 0.44804 prot_standard → H2O, water + dADP + Thioredoxin disulfide  (chloroplast)
   Note: Evidence and GPR from Uniprot or BRENDA

24. GTP phosphohydrolase, EC 3.6.1.5, 3.6.5.1, 3.6.5.2, 3.6.5.3
   H2O, water + Guanosine triphosphate + 0.44804 prot_standard → Orthophosphate + H+, proton + Guanosine diphosphate  (chloroplast)
   Note: Imported from aragem model, gpr from Uniprot

25. ATP:IDP phosphotransferase, EC 2.7.4.6
   Adenosine 5-triphosphate + H+, proton + IDP + 0.00284732 prot_G01440 → Adenosine 5-diphosphate + ITP  (chloroplast)
   Genes: ATBla_1_5G61990

26. ATP:dTDP phosphotransferase (reversible), EC 2.7.4.6
   Adenosine 5-diphosphate + dTTP + 0.00342846 prot_O49203 → Adenosine 5-triphosphate + H+, proton + dTDP  (chloroplast)
   Genes: At4g11010

27. ATP:cytidine 5'-phosphotransferase, EC 2.7.1.213, 2.7.1.48
   Adenosine 5-triphosphate + Cytidine + 0.0537798 prot_Q9LK34 → Adenosine 5-diphosphate + H+, proton + Cytidine 5-monophosphate  (chloroplast)
   Genes: At3g27190
   Note: Imported from aragem model, gpr from Uniprot

28. ATP:dTDP phosphotransferase (reversible), EC 2.7.4.6
   Adenosine 5-diphosphate + dTTP + 0.00343365 prot_Q8LAH8 → Adenosine 5-triphosphate + H+, proton + dTDP  (chloroplast)
   Genes: At4g23900

29. ATP:cytidine 5'-phosphotransferase, EC 2.7.1.213, 2.7.1.48
   Adenosine 5-triphosphate + Cytidine + 0.053998 prot_Q9FKS0 → Adenosine 5-diphosphate + H+, proton + Cytidine 5-monophosphate  (chloroplast)
   Genes: At5g40870
   Note: Imported from aragem model, gpr from Uniprot

30. ATP:dTDP phosphotransferase (reversible), EC 2.7.4.6
   Adenosine 5-diphosphate + dTTP + 0.00340394 prot_O64903 → Adenosine 5-triphosphate + H+, proton + dTDP  (chloroplast)
   Genes: At5g63310

31. ATP:CDP phosphotransferase, EC 2.7.4.6
   Adenosine 5-triphosphate + CDP + 0.00284732 prot_G01440 → Adenosine 5-diphosphate + Cytidine triphosphate  (chloroplast)
   Genes: ATBla_1_5G61990

32. ATP:dCDP phosphotransferase (reversible), EC 2.7.4.6
   Adenosine 5-diphosphate + dCTP + 0.00342846 prot_O49203 → Adenosine 5-triphosphate + H+, proton + dCDP  (chloroplast)
   Genes: At4g11010

33. ATP:uridine 5'-phosphotransferase, EC 2.7.1.213, 2.7.1.48
   Adenosine 5-triphosphate + Uridine + 0.0537798 prot_Q9LK34 → Adenosine 5-diphosphate + H+, proton + Uridine 5-phosphate  (chloroplast)
   Genes: At3g27190
   Note: Imported from aragem model, gpr from Uniprot

34. ATP:dCDP phosphotransferase (reversible), EC 2.7.4.6
   Adenosine 5-diphosphate + dCTP + 0.00343365 prot_Q8LAH8 → Adenosine 5-triphosphate + H+, proton + dCDP  (chloroplast)
   Genes: At4g23900

35. ATP:uridine 5'-phosphotransferase, EC 2.7.1.213, 2.7.1.48
   Adenosine 5-triphosphate + Uridine + 0.053998 prot_Q9FKS0 → Adenosine 5-diphosphate + H+, proton + Uridine 5-phosphate  (chloroplast)
   Genes: At5g40870
   Note: Imported from aragem model, gpr from Uniprot

36. ATP:dCDP phosphotransferase (reversible), EC 2.7.4.6
   Adenosine 5-diphosphate + dCTP + 0.00340394 prot_O64903 → Adenosine 5-triphosphate + H+, proton + dCDP  (chloroplast)
   Genes: At5g63310

37. ATP:dADP phosphotransferase, EC 2.7.4.6
   Adenosine 5-triphosphate + dADP + 0.00284732 prot_G01440 → Adenosine 5-diphosphate + dATP  (chloroplast)
   Genes: ATBla_1_5G61990

38. ATP:dUDP phosphotransferase (reversible), EC 2.7.4.6
   Adenosine 5-diphosphate + dUTP + 0.00342846 prot_O49203 → Adenosine 5-triphosphate + dUDP  (chloroplast)
   Genes: At4g11010

39. ATP:guanosine 5'-phosphotransferase, EC 2.7.1.73
   Adenosine 5-triphosphate + H+, proton + Guanosine + 0.44804 prot_standard → Adenosine 5-diphosphate + GMP  (chloroplast)
   Note: Evidence and GPR from Uniprot or BRENDA

40. ATP:dUDP phosphotransferase (reversible), EC 2.7.4.6
   Adenosine 5-diphosphate + dUTP + 0.00343365 prot_Q8LAH8 → Adenosine 5-triphosphate + dUDP  (chloroplast)
   Genes: At4g23900

41. xanthosine-5'-phosphate:ammonia ligase (AMP-forming), EC 6.3.5.2
   Adenosine 5-triphosphate + Xanthosine 5'-phosphate + Ammonia + 0.44804 prot_standard → Adenosine 5-monophosphate + Diphosphate, Pyrophosphate + 2 H+, proton + GMP  (chloroplast)
   Note: Evidence and GPR from Uniprot or BRENDA

42. dCMP aminohydrolase, EC 3.5.4.12
   H2O, water + H+, proton + dCMP + 0.44804 prot_standard → dUMP + Ammonia  (chloroplast)
   Note: Evidence and GPR from Uniprot or BRENDA

43. 5,10-methylenetetrahydrofolate,NADPH:dUMP C-methyltransferase, EC 2.1.1.148
   NADPH + H+, proton + 5,10-Methylenetetrahydrofolate + dUMP + 0.44804 prot_standard → NADP+ + 5,6,7,8-Tetrahydrofolate + dTMP  (chloroplast)
   Note: Evidence and GPR from Uniprot or BRENDA

44. ATP:dTMP phosphotransferase, EC 2.7.4.12, 2.7.4.9
   Adenosine 5-triphosphate + H+, proton + dTMP + 0.44804 prot_standard → Adenosine 5-diphosphate + dTDP  (chloroplast)
   Note: Imported from aragem model, gpr from Uniprot

45. ATP:dUDP phosphotransferase (reversible), EC 2.7.4.6
   Adenosine 5-diphosphate + dUTP + 0.00340394 prot_O64903 → Adenosine 5-triphosphate + dUDP  (chloroplast)
   Genes: At5g63310

46. xanthosine-5'-phosphate:L-glutamine amido-ligase (AMP-forming), EC 6.3.5.2
   H2O, water + Adenosine 5-triphosphate + Glutamine + Xanthosine 5'-phosphate + 0.44804 prot_standard → Adenosine 5-monophosphate + Diphosphate, Pyrophosphate + Glutamate + 2 H+, proton + GMP  (chloroplast)
   Note: Evidence and GPR from Uniprot or BRENDA

47. ATP:dGDP phosphotransferase, EC 2.7.4.6
   Adenosine 5-triphosphate + H+, proton + dGDP + 0.00342846 prot_O49203 → Adenosine 5-diphosphate + dGTP  (chloroplast)
   Genes: At4g11010

48. ATP:dGDP phosphotransferase, EC 2.7.4.6
   Adenosine 5-triphosphate + H+, proton + dGDP + 0.00343365 prot_Q8LAH8 → Adenosine 5-diphosphate + dGTP  (chloroplast)
   Genes: At4g23900

49. ATP:dGDP phosphotransferase, EC 2.7.4.6
   Adenosine 5-triphosphate + H+, proton + dGDP + 0.00340394 prot_O64903 → Adenosine 5-diphosphate + dGTP  (chloroplast)
   Genes: At5g63310

50. cytidine aminohydrolase, EC 3.5.4.5
   H2O, water + H+, proton + Cytidine + 0.44804 prot_standard → Uridine + Ammonia  (chloroplast)
   Note: Evidence and GPR from Uniprot or BRENDA

51. GTP:uridine 5'-phosphotransferase, EC 2.7.1.48
   Uridine + Guanosine triphosphate + 4.70573 prot_Q9LK34 → H+, proton + Uridine 5-phosphate + Guanosine diphosphate  (chloroplast)
   Genes: At3g27190
   Note: Imported from aragem model, gpr from Uniprot

52. 2'-deoxyguanosine 5'-diphosphate:oxidized-thioredoxin 2'-oxidoreductase, EC 1.17.4.1
   3 H+, proton + Thioredoxin + Guanosine diphosphate + 0.44804 prot_standard → H2O, water + Thioredoxin disulfide + dGDP  (chloroplast)
   Note: Evidence and GPR from Uniprot or BRENDA

53. cytidine-5'-monophosphate phosphohydrolase, EC 3.1.3.5, 3.1.3.91
   H2O, water + Cytidine 5-monophosphate + 0.44804 prot_standard → Orthophosphate + Cytidine  (chloroplast)
   Note: Evidence and GPR from Uniprot or BRENDA

54. GTP:cytidine 5'-phosphotransferase, EC 2.7.1.48
   Cytidine + Guanosine triphosphate + 4.70573 prot_Q9LK34 → H+, proton + Cytidine 5-monophosphate + Guanosine diphosphate  (chloroplast)
   Genes: At3g27190
   Note: Imported from aragem model, gpr from Uniprot

55. 2'-deoxycytidine diphosphate:oxidized-thioredoxin 2'-oxidoreductase, EC 1.17.4.1
   3 H+, proton + CDP + Thioredoxin + 0.44804 prot_standard → H2O, water + Thioredoxin disulfide + dCDP  (chloroplast)
   Note: Evidence and GPR from Uniprot or BRENDA

56. uridine 5'-monophosphate phosphohydrolase, EC 3.1.3.5
   H2O, water + Uridine 5-phosphate + 0.44804 prot_standard → Orthophosphate + Uridine  (chloroplast)
   Note: Evidence and GPR from Uniprot or BRENDA

57. GTP:uridine 5'-phosphotransferase, EC 2.7.1.48
   Uridine + Guanosine triphosphate + 4.72483 prot_Q9FKS0 → H+, proton + Uridine 5-phosphate + Guanosine diphosphate  (chloroplast)
   Genes: At5g40870
   Note: Imported from aragem model, gpr from Uniprot

58. ATP:dTDP phosphotransferase, EC 2.7.4.6
   Adenosine 5-triphosphate + H+, proton + dTDP + 0.0486281 prot_O49203 → Adenosine 5-diphosphate + dTTP  (chloroplast)
   Genes: At4g11010

59. ATP:dTDP phosphotransferase, EC 2.7.4.6
   Adenosine 5-triphosphate + H+, proton + dTDP + 0.0487018 prot_Q8LAH8 → Adenosine 5-diphosphate + dTTP  (chloroplast)
   Genes: At4g23900

60. ATP:dTDP phosphotransferase, EC 2.7.4.6
   Adenosine 5-triphosphate + H+, proton + dTDP + 0.0482804 prot_O64903 → Adenosine 5-diphosphate + dTTP  (chloroplast)
   Genes: At5g63310

61. ATP:deoxyuridine 5'-phosphotransferase, EC 2.7.1.145, 2.7.1.21
   Adenosine 5-triphosphate + H+, proton + Deoxyuridine + 0.44804 prot_standard → Adenosine 5-diphosphate + dUMP  (chloroplast)
   Note: Imported from aragem model, gpr from Uniprot

62. dUTP nucleotidohydrolase, EC 3.6.1.23
   H2O, water + H+, proton + dUTP + 0.44804 prot_standard → Diphosphate, Pyrophosphate + dUMP  (chloroplast)
   Note: Evidence and GPR from Uniprot or BRENDA

63. ATP:dCDP phosphotransferase, EC 2.7.4.6
   Adenosine 5-triphosphate + H+, proton + dCDP + 0.0674371 prot_O49203 → Adenosine 5-diphosphate + dCTP  (chloroplast)
   Genes: At4g11010

64. dCTP aminohydrolase, EC 3.5.4.13
   H2O, water + dCTP + 0.44804 prot_standard → 3 H+, proton + dUTP + Ammonia  (chloroplast)
   Note: Evidence and GPR from Uniprot or BRENDA

65. ATP:dCDP phosphotransferase, EC 2.7.4.6
   Adenosine 5-triphosphate + H+, proton + dCDP + 0.0675393 prot_Q8LAH8 → Adenosine 5-diphosphate + dCTP  (chloroplast)
   Genes: At4g23900

66. ATP:dCDP phosphotransferase, EC 2.7.4.6
   Adenosine 5-triphosphate + H+, proton + dCDP + 0.0669549 prot_O64903 → Adenosine 5-diphosphate + dCTP  (chloroplast)
   Genes: At5g63310

67. deoxycytidine aminohydrolase, EC 3.5.4.5
   H2O, water + H+, proton + Deoxycytidine + 0.44804 prot_standard → Deoxyuridine + Ammonia  (chloroplast)
   Note: Evidence and GPR from Uniprot or BRENDA

68. UTP:formate 2'-oxidoreductase, EC 1.1.98.6
   Formate + Uridine triphosphate + H+, proton + 0.44804 prot_standard → H2O, water + dUTP + CO2, carbon dioxide  (chloroplast)
   Note: Evidence and GPR from Uniprot or BRENDA

69. guanosine 5'-monophosphate phosphohydrolase, EC 3.1.3.5
   H2O, water + GMP + 0.44804 prot_standard → Orthophosphate + 2 H+, proton + Guanosine  (chloroplast)
   Note: Evidence and GPR from Uniprot or BRENDA

70. GTP:cytidine 5'-phosphotransferase, EC 2.7.1.48
   Cytidine + Guanosine triphosphate + 4.72483 prot_Q9FKS0 → H+, proton + Cytidine 5-monophosphate + Guanosine diphosphate  (chloroplast)
   Genes: At5g40870
   Note: Imported from aragem model, gpr from Uniprot

71. ATP:dUDP phosphotransferase, EC 2.7.4.6
   Adenosine 5-triphosphate + dUDP + 0.00342846 prot_O49203 → Adenosine 5-diphosphate + dUTP  (chloroplast)
   Genes: At4g11010

72. ATP:dUDP phosphotransferase, EC 2.7.4.6
   Adenosine 5-triphosphate + dUDP + 0.00343365 prot_Q8LAH8 → Adenosine 5-diphosphate + dUTP  (chloroplast)
   Genes: At4g23900

73. ATP:dUDP phosphotransferase, EC 2.7.4.6
   Adenosine 5-triphosphate + dUDP + 0.00340394 prot_O64903 → Adenosine 5-diphosphate + dUTP  (chloroplast)
   Genes: At5g63310

74. 2'-deoxyuridine 5'-diphosphate:oxidized-thioredoxin 2'-oxidoreductase, EC 1.17.4.1
   Uridine diphosphate + Thioredoxin + 0.44804 prot_standard → H2O, water + Thioredoxin disulfide + dUDP  (chloroplast)
   Note: Evidence and GPR from Uniprot or BRENDA

75. N6-(1,2-dicarboxyethyl)AMP AMP-lyase (fumarate-forming), EC 4.3.2.2
   adenylo-succinate + 1.85363 prot_G01068 → Adenosine 5-monophosphate + Fumarate  (chloroplast)
   Genes: ATBla_1_4G25630